GCA_900200035.1 (dienerlab/2026_strain_course): hydrogen production III
Organism: an organism or community that the file does not name
5 reactions and 6 genes.

1. hydrogen:ferredoxin oxidoreductase (rxn05759_c0), EC 1.12.7.2
   2 H+ + 2 Reducedferredoxin => 2 Oxidizedferredoxin + H2  (cytosol)
   Genes: FZTC01000012_1_123 and FZTC01000012_1_124 and (FZTC01000012_1_126 or FZTC01000022_1_204) and FZTC01000012_1_127 and FZTC01000012_1_128

2. ferredoxin hydrogenase (chemiosmosis) (rxn90057_c0), EC 1.12.7.2
   4 H+ [cytosol] + 2 Reducedferredoxin [cytosol] <=> 2 H+ [extracellular space] + 2 Oxidizedferredoxin [cytosol] + H2 [cytosol]
   Genes: FZTC01000012_1_123 and FZTC01000012_1_124 and (FZTC01000012_1_126 or FZTC01000022_1_204) and FZTC01000012_1_127 and FZTC01000012_1_128

3. hydrogenase (ubiquinone-8: 2 protons) (periplasm) (rxn08734_c0), EC 1.12.7.2
   2 H+ [cytosol] + H2 [cytosol] + Ubiquinone-8 [cytosol] => 2 H+ [extracellular space] + Ubiquinol-8 [cytosol]
   Genes: FZTC01000012_1_123 and FZTC01000012_1_124 and (FZTC01000012_1_126 or FZTC01000022_1_204) and FZTC01000012_1_127 and FZTC01000012_1_128

4. Hydrogenase (menaquinone8: 2 protons) (periplasm) (rxn08735_c0), EC 1.12.7.2
   2 H+ [cytosol] + H2 [cytosol] + Menaquinone 8 [cytosol] => 2 H+ [extracellular space] + Menaquinol 8 [cytosol]
   Genes: FZTC01000012_1_123 and FZTC01000012_1_124 and (FZTC01000012_1_126 or FZTC01000022_1_204) and FZTC01000012_1_127 and FZTC01000012_1_128

5. Hydrogenase (Demethylmenaquinone-8: 2 protons) (periplasm) (rxn08736_c0), EC 1.12.7.2
   2 H+ [cytosol] + H2 [cytosol] + 2-Demethylmenaquinone 8 [cytosol] => 2 H+ [extracellular space] + 2-Demethylmenaquinol 8 [cytosol]
   Genes: FZTC01000012_1_123 and FZTC01000012_1_124 and (FZTC01000012_1_126 or FZTC01000022_1_204) and FZTC01000012_1_127 and FZTC01000012_1_128

Genes: FZTC01000012_1_123, FZTC01000012_1_124, FZTC01000012_1_126, FZTC01000022_1_204, FZTC01000012_1_127, FZTC01000012_1_128